Cardiolipin Biosynthesis CL(8:0/15:0/16:0/i-24:0) (SMP0677851)

Organism: Rattus norvegicus
Category: Metabolite Pathway / Metabolic
Propagated by homology from SMP0231692

Description:
Cardiolipin (CL) is an important component of the inner mitochondrial membrane where it constitutes about 20% of the total lipid composition. It is essential for the optimal function of numerous enzymes that are involved in mitochondrial energy metabolism (Wikipedia). Cardiolipin biosynthesis occurs mainly in the mitochondria, but there also exists an alternative synthesis route for CDP-diacylglycerol that takes place in the endoplasmic reticulum. This second route may supplement this pathway. All membrane-localized enzymes are coloured dark green in the image. First, dihydroxyacetone phosphate (or glycerone phosphate) from glycolysis is used by the cytosolic enzyme glycerol-3-phosphate dehydrogenase [NAD(+)] to synthesize sn-glycerol 3-phosphate. Second, the mitochondrial outer membrane enzyme glycerol-3-phosphate acyltransferase esterifies an acyl-group to the sn-1 position of sn-glycerol 3-phosphate to form 1-acyl-sn-glycerol 3-phosphate (lysophosphatidic acid or LPA). Third, the enzyme 1-acyl-sn-glycerol-3-phosphate acyltransferase converts LPA into phosphatidic acid (PA or 1,2-diacyl-sn-glycerol 3-phosphate) by esterifying an acyl-group to the sn-2 position of the glycerol backbone. PA is then transferred to the inner mitochondrial membrane to continue cardiolipin synthesis. Fourth, magnesium-dependent phosphatidate cytidylyltransferase catalyzes the conversion of PA into CDP-diacylglycerol. Fifth, CDP-diacylglycerol--glycerol-3-phosphate 3-phosphatidyltransferase synthesizes phosphatidylglycerophosphate (PGP). Sixth, phosphatidylglycerophosphatase and protein-tyrosine phosphatase dephosphorylates PGP to form phosphatidylglycerol (PG). Last, cardiolipin synthase catalyzes the synthesis of cardiolipin by transferring a phosphatidyl group from a second CDP-diacylglycerol to PG. It requires a divalent metal cation cofactor.

References:
PMID 15057822, PMID 22673903, PMID 15489334, PMID 15632090